One subsystem of KBase model GCF_000737575.1, a genome-scale metabolic model of Synechococcus sp. KORDI-49: 7 reactions and 4 genes.
The model file names no subsystems; reactions are grouped by the subsystem or pathway that their identifiers have in BiGG, VMH, KEGG or MetaCyc, so a group may be only a fragment of its pathway.

1. Undecaprenyl-diphosphate phosphohydrolase, EC 3.6.1.27
   H2O + Bactoprenyl diphosphate → Phosphate + 2 H+ + Undecaprenylphosphate  (cytosol)
   Genes: KR49_RS06525
   KEGG R05627

2. UDPMurAc(oyl-L-Ala-D-gamma-Glu-L-Lys-D-Ala-D-Ala):undecaprenyl-phosphate phospho-N-acetylmuramoyl-pentapeptide-transferase, EC 2.7.8.13
   Undecaprenylphosphate + UDPMurAc(oyl-L-Ala-D-gamma-Glu-L-Lys-D-Ala-D-Ala) ⇌ UMP + MurAc(oyl-L-Ala-D-gamma-Glu-L-Lys-D-Ala-D-Ala)-diphospho- undecaprenol  (cytosol)
   Genes: KR49_RS08105
   KEGG R05629

3. UDP-N-acetylmuramoyl-L-alanyl-gamma-D-glutamyl-meso-2,6-diaminopimeloyl-D-alanyl-D-alanine:undecaprenyl-phosphate phospho-N-acetylmuramoyl-pentapeptide-transferase, EC 2.7.8.13
   Undecaprenylphosphate + UDP-N-acetylmuramoyl-L-alanyl-D-glutamyl-6-carboxy-L-lysyl-D-alanyl- D-alanine ⇌ UMP + Undecaprenyl-diphospho-N-acetylmuramoyl-L-alanyl-D-glutamyl-meso-2-6-diaminopimeloyl-D-alanyl-D-alanine  (cytosol)
   Genes: KR49_RS08105
   KEGG R05630

4. UDP-N-acetyl-D-glucosamine:undecaprenyl-diphospho-N-acetylmuramoyl-L-alanyl-gamma-D-glutamyl-meso-2,6-diaminopimeloyl-D-alanyl-D-alanine 4-beta-N-acetylglucosaminlytransferase, EC 2.4.1.227
   UDP-N-acetylglucosamine + Undecaprenyl-diphospho-N-acetylmuramoyl-L-alanyl-D-glutamyl-meso-2-6-diaminopimeloyl-D-alanyl-D-alanine ⇌ UDP + Undecaprenyl-diphospho-N-acetylmuramoyl--N-acetylglucosamine-L-ala-D-glu-meso-2-6-diaminopimeloyl-D-ala-D-ala  (cytosol)
   Genes: KR49_RS07200
   KEGG R05032

5. Undecaprenyl-diphospho-N-acetylmuramoyl-(N-acetylglucosamine)-, EC 6.3.1.2
   ATP + NH3 + Undecaprenyl-diphospho-N-acetylmuramoyl--N-acetylglucosamine-L-ala-D-glu-meso-2-6-diaminopimeloyl-D-ala-D-ala → ADP + Phosphate + H+ + Undecaprenyl-diphospho-N-acetylmuramoyl-(N-acetylglucosamine)-L-alanyl-D-glutaminyl-meso-2,6-diaminopimeloyl-D-alanyl-D-alanine  (cytosol)
   Genes: KR49_RS02565

6. UDP-N-acetyl-D-glucosamine:N-acetyl-alpha-D-muramyl(oyl-L-Ala-gamma-D-Glu-L-Lys-D-Ala-D-Ala)-diphosphoundecaprenol 4-beta-N-acetylglucosaminlytransferase, EC 2.4.1.227
   UDP-N-acetylglucosamine + MurAc(oyl-L-Ala-D-gamma-Glu-L-Lys-D-Ala-D-Ala)-diphospho- undecaprenol ⇌ UDP + Undecaprenyl-diphospho-N-acetylmuramoyl-(N-acetylglucosamine)-L-alanyl-gamma-D-glutamyl-L-lysyl-D-alanyl-D-alanine  (cytosol)
   Genes: KR49_RS07200
   KEGG R05662

7. Undecaprenyl-diphospho-N-acetylmuramoyl-(N-acetylglucosamine)-L-alanyl-gamma-D-glutamyl-L-lysyl-D-alanyl-D-alanine:ammonia ligase (ADP-forming), EC 6.3.5.-
   ATP + NH3 + Undecaprenyl-diphospho-N-acetylmuramoyl-(N-acetylglucosamine)-L-alanyl-gamma-D-glutamyl-L-lysyl-D-alanyl-D-alanine → ADP + Phosphate + H+ + Undecaprenyl-diphospho-N-acetylmuramoyl-(N-acetylglucosamine)-L-alanyl-D-isoglutaminyl-L-lysyl-D-alanyl-D-alanine  (cytosol)
   Genes: KR49_RS02565
   KEGG R05030

Subsystem: Peptidoglycan biosynthesis